One subsystem of AGORA2 Streptococcus agalactiae STIR CD 26, a genome-scale metabolic model of Streptococcus agalactiae STIR CD 26, version 2.01: 14 reactions and 16 genes.

reaction | equation | compartment | EC | gene rule | PMID
5aizc decarboxylase | 5-amino-1-(5-phospho-D-ribosyl)imidazole-4-carboxylate + H+ => 5-amino-1-(5-phospho-D-ribosyl)imidazole + CO2 | cytosol | 4.1.1.21 | (SAG0130_RS117140 and SAG0130_RS117145) or SAG0130_RS117140 or SAG0130_RS117145 | -
5-Hydroxyisourate amidohydrolase | 5-Hydroxyisourate + H2O <=> 5-Hydroxy-2-oxo-4-ureido-2,5-dihydro-1H-imidazole-5-carboxylate + H+ | cytosol | - | SAG0130_RS112120 or WP_000275473.1 | -
Adenosine Deaminase | Adenosine + H2O + H+ => Inosine + Ammonium | cytosol | 3.5.4.4 | WP_000189641.1 or SAG0130_RS114865 | -
Purine-Nucleoside Phosphorylase (Inosine) | Inosine + phosphate <=> Hypoxanthine + alpha-D-Ribose 1-phosphate | cytosol | 2.4.2.1, 2.4.2.15 | (SAG0130_RS119770 or SAG0130_RS119780) or (WP_000173383.1 or deoD [WP_000022113.1]) | -
Purine-Nucleoside Phosphorylase (Deoxyinosine) | Deoxyinosine + phosphate <=> 2-Deoxy-D-ribose 1-phosphate + Hypoxanthine | cytosol | 2.4.2.1, 2.4.2.4 | (SAG0130_RS119780 or SAG0130_RS119770) or (deoD [WP_000022113.1] or WP_000173383.1) | -
Purine-Nucleoside Phosphorylase (Deoxyadenosine) | 2-deoxyadenosine + phosphate <=> 2-Deoxy-D-ribose 1-phosphate + Adenine | cytosol | 2.4.2.1 | (SAG0130_RS119770 or SAG0130_RS119780) or (deoD [WP_000022113.1] or WP_000173383.1) | -
Purine-Nucleoside Phosphorylase (Deoxyguanosine) | Deoxyguanosine + phosphate <=> 2-Deoxy-D-ribose 1-phosphate + Guanine | cytosol | 2.4.2.1, 2.4.2.4 | (SAG0130_RS119770 or SAG0130_RS119780) or (deoD [WP_000022113.1] or WP_000173383.1) | -
Guanine Deaminase | Guanine + H2O + H+ => Ammonium + Xanthine | cytosol | 3.5.4.3 | SAG0130_RS114865 or WP_000189641.1 | -
Xanthine hydrolysis | H2O + Xanthine <=> 5-Ureido-4-imidazole carboxylate + H+ | cytosol | - | SAG0130_RS117930 | -
xanthine phosphoribosyltransferase | 5-Phospho-alpha-D-ribose 1-diphosphate + Xanthine => Diphosphate + Xanthosine 5-phosphate | cytosol | 2.4.2.22, 2.4.2.8 | (SAG0130_RS117810 or hpt [WP_000892188.1]) or (QOR44_RS05425 [WP_000770389.1] or SAG0130_RS111945) | -
Purine-Nucleoside Phosphorylase (Guanosine) | Guanosine + phosphate <=> Guanine + alpha-D-Ribose 1-phosphate | cytosol | 2.4.2.1, 2.4.2.15 | (SAG0130_RS119780 or SAG0130_RS119770) or (WP_000173383.1 or deoD [WP_000022113.1]) | -
Purine nucleoside:orthophosphate ribosyltransferase | Nebularine + phosphate <=> Purine + alpha-D-Ribose 1-phosphate | cytosol | - | WP_000173383.1 or deoD [WP_000022113.1] | -
N-Formiminoglycine hydroxylase | N-Formimidoylglycine <=> 4-Imidazolone + H2O + H+ | cytosol | - | SAG0130_RS117930 | -
5-Nucleotidase (IMP) | H2O + IMP => Inosine + phosphate | cytosol | 3.1.3.5, 3.1.3.99 | SAG0130_RS111110 | -

Subsystem: Purine catabolism